# Metabolic pathways - Aliivibrio fischeri MJ11 (part 3 of 8)
KEGG pathway vfm01100
Organism: Aliivibrio fischeri MJ11 (Prokaryotes > Bacteria > other Gammaproteobacteria > Aliivibrio)
Genes are placed on KEGG's reference pathway by orthology. The organism may not use every step.

Deoxyribonucleotide biosynthesis, ADP/GDP/CDP/UDP => dATP/dGTP/dCTP/dUTP (module M00053, complete in this genome):
Step 6: dCDP <=> dCTP. ATP + dCDP <=> ADP + dCTP (R02326, EC 2.7.4.6). Catalysed by nucleoside-diphosphate kinase: VFMJ11_0639.
Step 7: New starting compound: UDP <=> dUDP. dUDP + Thioredoxin disulfide + H2O <=> Thioredoxin + UDP (R02018, EC 1.17.4.1). Catalysed by ribonucleoside-diphosphate reductase alpha chain: VFMJ11_1281; ribonucleoside-diphosphate reductase beta chain: VFMJ11_1280.
Step 8: dUDP <=> dUTP. ATP + dUDP <=> ADP + dUTP (R02331, EC 2.7.4.6). Catalysed by nucleoside-diphosphate kinase: VFMJ11_0639.

Gluconeogenesis, oxaloacetate => fructose-6P (module M00003, complete in this genome):
Step 1: Oxaloacetate <=> Phosphoenolpyruvate. ATP + Oxaloacetate <=> ADP + Phosphoenolpyruvate + CO2 (R00341, EC 4.1.1.49). Catalysed by phosphoenolpyruvate carboxykinase (ATP): pckA (VFMJ11_2601).
Step 2: Phosphoenolpyruvate <=> 2-Phospho-D-glycerate. 2-Phospho-D-glycerate <=> Phosphoenolpyruvate + H2O (R00658, EC 4.2.1.11). Catalysed by enolase 1/2/3: eno (VFMJ11_2181).
Step 3: 2-Phospho-D-glycerate <=> 3-Phospho-D-glycerate (R01518, EC 5.4.2.12). Catalysed by 2,3-bisphosphoglycerate-independent phosphoglycerate mutase: gpmI (VFMJ11_0193).
Step 4: 3-Phospho-D-glycerate <=> 3-Phospho-D-glyceroyl phosphate. ATP + 3-Phospho-D-glycerate <=> ADP + 3-Phospho-D-glyceroyl phosphate (R01512, EC 2.7.2.3). Catalysed by phosphoglycerate kinase: pgk (VFMJ11_0442).
Step 5: 3-Phospho-D-glyceroyl phosphate <=> D-Glyceraldehyde 3-phosphate. D-Glyceraldehyde 3-phosphate + Orthophosphate + NAD+ <=> 3-Phospho-D-glyceroyl phosphate + NADH + H+ (R01061, EC 1.2.1.12). Catalysed by glyceraldehyde 3-phosphate dehydrogenase (phosphorylating): gap_1 (VFMJ11_0951).
Step 6: D-Glyceraldehyde 3-phosphate <=> Glycerone phosphate (R01015, EC 5.3.1.1). Catalysed by triosephosphate isomerase (TIM): tpiA (VFMJ11_0197).
Step 7: Glycerone phosphate + D-Glyceraldehyde 3-phosphate <=> D-Fructose 1,6-bisphosphate. D-Fructose 1,6-bisphosphate <=> Glycerone phosphate + D-Glyceraldehyde 3-phosphate (R01068, EC 4.1.2.13). Catalysed by fructose-bisphosphate aldolase, class II: fbaA (VFMJ11_0443).
Step 8: D-Fructose 1,6-bisphosphate <=> D-Fructose 6-phosphate. D-Fructose 1,6-bisphosphate + H2O <=> D-Fructose 6-phosphate + Orthophosphate (R00762, EC 3.1.3.11). Catalysed by fructose-1,6-bisphosphatase II: glpX (VFMJ11_0200); fructose-1,6-bisphosphatase I: fbp (VFMJ11_0252).

Ubiquinone biosynthesis, O2-independent, prokaryotes, chorismate (+ polyprenyl-PP) => ubiquinol (module M00989, complete in this genome):
Step 1: Chorismate <=> 4-Hydroxybenzoate. Reaction R01302 (VFMJ11_2569), as in step 1 of module M00117.
Step 2: 4-Hydroxybenzoate + all-trans-Polyprenyl diphosphate <=> 4-Hydroxy-3-polyprenylbenzoate. Reaction R05000 (ubiA), as in step 2 of module M00117.
Step 3: 4-Hydroxy-3-polyprenylbenzoate <=> 2-Polyprenylphenol. Reaction R04985 (VFMJ11_0058, VFMJ11_0254), as in step 3 of module M00117.
Step 4: 2-Polyprenylphenol <=> 2-Polyprenyl-6-hydroxyphenol. 2-Polyprenylphenol + Prephenate + Acceptor <=> 2-Polyprenyl-6-hydroxyphenol + Phenylpyruvate + CO2 + Reduced acceptor (R13439, EC 1.97.1.15). Catalysed by 2-(all-trans-polyprenyl)phenol 6-hydroxylase (prephenate) UbiU: VFMJ11_0494; 2-(all-trans-polyprenyl)phenol 6-hydroxylase (prephenate) UbiV: VFMJ11_0493.
Step 5: 2-Polyprenyl-6-hydroxyphenol <=> 2-Polyprenyl-6-methoxyphenol. Reaction R08769 (ubiG), as in step 5 of module M00117.
Step 6: 2-Polyprenyl-6-methoxyphenol <=> 2-Methoxy-6-all-trans-polyprenyl-1,4-benzoquinol. 2-Polyprenyl-6-methoxyphenol + Prephenate + Acceptor <=> 2-Methoxy-6-all-trans-polyprenyl-1,4-benzoquinol + Phenylpyruvate + CO2 + Reduced acceptor (R13440, EC 1.97.1.15). Catalysed by 2-(all-trans-polyprenyl)phenol 6-hydroxylase (prephenate) UbiU: VFMJ11_0494; 2-(all-trans-polyprenyl)phenol 6-hydroxylase (prephenate) UbiV: VFMJ11_0493.
Step 7: 2-Methoxy-6-all-trans-polyprenyl-1,4-benzoquinol <=> 5-Methoxy-2-methyl-3-(all-trans-polyprenyl)benzene-1,4-diol. Reaction R09737 (VFMJ11_0045), as in step 7 of module M00117.
Step 8: 5-Methoxy-2-methyl-3-(all-trans-polyprenyl)benzene-1,4-diol <=> 3-Demethylubiquinol. 5-Methoxy-2-methyl-3-(all-trans-polyprenyl)benzene-1,4-diol + Prephenate + Acceptor <=> 3-Demethylubiquinol + Phenylpyruvate + CO2 + Reduced acceptor (R13441, EC 1.97.1.15). Catalysed by 2-(all-trans-polyprenyl)phenol 6-hydroxylase (prephenate) UbiU: VFMJ11_0494; 2-(all-trans-polyprenyl)phenol 6-hydroxylase (prephenate) UbiV: VFMJ11_0493.
Step 9: 3-Demethylubiquinol <=> Ubiquinol. Reaction R12657 (ubiG), as in step 9 of module M00117.

PreQ1 biosynthesis, GTP => 7-Aminomethyl-7-deazaguanine (module M00988, complete in this genome):
Step 1: GTP <=> Formamidopyrimidine nucleoside triphosphate. Reaction R00428 (folE), as in step 1 of module M00126.
Step 2: Formamidopyrimidine nucleoside triphosphate <=> 2,5-Diaminopyrimidine nucleoside triphosphate. Reaction R05046 (folE), as in step 2 of module M00126.
Step 3: 2,5-Diaminopyrimidine nucleoside triphosphate <=> 2,5-Diamino-6-(5'-triphosphoryl-3',4'-trihydroxy-2'-oxopentyl)-amino-4-oxopyrimidine. Reaction R05048 (folE), as in step 3 of module M00126.
Step 4: 2,5-Diamino-6-(5'-triphosphoryl-3',4'-trihydroxy-2'-oxopentyl)-amino-4-oxopyrimidine <=> 7,8-Dihydroneopterin 3'-triphosphate. Reaction R04639 (folE), as in step 4 of module M00126.
Step 5: 7,8-Dihydroneopterin 3'-triphosphate <=> 6-Carboxy-5,6,7,8-tetrahydropterin. 7,8-Dihydroneopterin 3'-triphosphate + H2O <=> 6-Carboxy-5,6,7,8-tetrahydropterin + Acetaldehyde + Triphosphate (R09959, EC 4.1.2.50). Catalysed by 6-pyruvoyltetrahydropterin/6-carboxytetrahydropterin synthase: queD (VFMJ11_1240).
Step 6: 6-Carboxy-5,6,7,8-tetrahydropterin <=> 7-Carboxy-7-carbaguanine. 6-Carboxy-5,6,7,8-tetrahydropterin <=> 7-Carboxy-7-carbaguanine + Ammonia (R10002, EC 4.3.99.3). Catalysed by 7-carboxy-7-deazaguanine synthase: VFMJ11_A0542.
Step 7: 7-Carboxy-7-carbaguanine <=> 7-Cyano-7-carbaguanine. 2 ATP + Ammonia + 7-Carboxy-7-carbaguanine <=> 2 AMP + 2 Diphosphate + 7-Cyano-7-carbaguanine (R09978, EC 6.3.4.20). Catalysed by 7-cyano-7-deazaguanine synthase: VFMJ11_1683.
Step 8: 7-Cyano-7-carbaguanine <=> 7-Aminomethyl-7-carbaguanine. 7-Aminomethyl-7-carbaguanine + 2 NADP+ <=> 7-Cyano-7-carbaguanine + 2 NADPH + 2 H+ (R07605, EC 1.7.1.13). Catalysed by 7-cyano-7-deazaguanine reductase: queF (VFMJ11_0612).

Shikimate pathway, phosphoenolpyruvate + erythrose-4P => chorismate (module M00022, complete in this genome):
Step 1: Phosphoenolpyruvate + D-Erythrose 4-phosphate <=> 2-Dehydro-3-deoxy-D-arabino-heptonate 7-phosphate. Phosphoenolpyruvate + D-Erythrose 4-phosphate + H2O <=> 2-Dehydro-3-deoxy-D-arabino-heptonate 7-phosphate + Orthophosphate (R01826, EC 2.5.1.54). Catalysed by 3-deoxy-7-phosphoheptulonate synthase: VFMJ11_0565, VFMJ11_1324, VFMJ11_A0433.
Step 2: 2-Dehydro-3-deoxy-D-arabino-heptonate 7-phosphate <=> 3-Dehydroquinate. 2-Dehydro-3-deoxy-D-arabino-heptonate 7-phosphate <=> 3-Dehydroquinate + Orthophosphate (R03083, EC 4.2.3.4). Catalysed by 3-dehydroquinate synthase: aroB (VFMJ11_2403).
Step 3: 3-Dehydroquinate <=> 3-Dehydroshikimate. 3-Dehydroquinate <=> 3-Dehydroshikimate + H2O (R03084, EC 4.2.1.10). Catalysed by 3-dehydroquinate dehydratase II: aroQ (VFMJ11_2504).
Step 4: 3-Dehydroshikimate <=> Shikimate. Shikimate + NADP+ <=> 3-Dehydroshikimate + NADPH + H+ (R02413, EC 1.1.1.25). Catalysed by shikimate dehydrogenase: aroE (VFMJ11_2666).
Step 5: Shikimate <=> Shikimate 3-phosphate. ATP + Shikimate <=> ADP + Shikimate 3-phosphate (R02412, EC 2.7.1.71). Catalysed by shikimate kinase: aroK_1 (VFMJ11_2404).
Step 6: Shikimate 3-phosphate <=> 5-O-(1-Carboxyvinyl)-3-phosphoshikimate. Phosphoenolpyruvate + Shikimate 3-phosphate <=> Orthophosphate + 5-O-(1-Carboxyvinyl)-3-phosphoshikimate (R03460, EC 2.5.1.19). Catalysed by 3-phosphoshikimate 1-carboxyvinyltransferase: aroA (VFMJ11_1888).
Step 7: 5-O-(1-Carboxyvinyl)-3-phosphoshikimate <=> Chorismate. 5-O-(1-Carboxyvinyl)-3-phosphoshikimate <=> Chorismate + Orthophosphate (R01714, EC 4.2.3.5). Catalysed by chorismate synthase: aroC (VFMJ11_1937).

Pyridoxal phosphate biosynthesis, erythrose-4P => pyridoxal-P (module M00124, complete in this genome):
Step 1: D-Erythrose 4-phosphate <=> 4-Phospho-D-erythronate. D-Erythrose 4-phosphate + NAD+ + H2O <=> 4-Phospho-D-erythronate + NADH + H+ (R01825, EC 1.2.1.72). Catalysed by D-erythrose 4-phosphate dehydrogenase: epd (VFMJ11_0441).
Step 2: 4-Phospho-D-erythronate <=> 2-Oxo-3-hydroxy-4-phosphobutanoate. 4-Phospho-D-erythronate + NAD+ <=> 2-Oxo-3-hydroxy-4-phosphobutanoate + NADH + H+ (R04210, EC 1.1.1.290). Catalysed by erythronate-4-phosphate dehydrogenase: VFMJ11_1825.
Step 3: 2-Oxo-3-hydroxy-4-phosphobutanoate <=> O-Phospho-4-hydroxy-L-threonine. O-Phospho-4-hydroxy-L-threonine + 2-Oxoglutarate <=> 2-Oxo-3-hydroxy-4-phosphobutanoate + L-Glutamate (R05085, EC 2.6.1.52). Catalysed by phosphoserine aminotransferase: serC (VFMJ11_0937).
Step 4: O-Phospho-4-hydroxy-L-threonine <=> 2-Amino-3-oxo-4-phosphonooxybutyrate. O-Phospho-4-hydroxy-L-threonine + NAD+ <=> 2-Amino-3-oxo-4-phosphonooxybutyrate + NADH + H+ (R05681, EC 1.1.1.262). Catalysed by 4-hydroxythreonine-4-phosphate dehydrogenase: pdxA (VFMJ11_0275).
Step 5: 2-Amino-3-oxo-4-phosphonooxybutyrate <=> 3-Amino-2-oxopropyl phosphate. 2-Amino-3-oxo-4-phosphonooxybutyrate <=> 3-Amino-2-oxopropyl phosphate + CO2 (R07406, EC 1.1.1.262). Catalysed by 4-hydroxythreonine-4-phosphate dehydrogenase: pdxA.
Step 6: 3-Amino-2-oxopropyl phosphate <=> Pyridoxine phosphate. 3-Amino-2-oxopropyl phosphate + 1-Deoxy-D-xylulose 5-phosphate <=> Pyridoxine phosphate + Orthophosphate + 2 H2O (R05838, EC 2.6.99.2). Catalysed by pyridoxine 5-phosphate synthase: pdxJ (VFMJ11_2189).
Step 7: Pyridoxine phosphate <=> Pyridoxal phosphate. Pyridoxine phosphate + Oxygen <=> Hydrogen peroxide + Pyridoxal phosphate (R00278, EC 1.4.3.5). Catalysed by pyridoxamine 5'-phosphate oxidase: pdxH (VFMJ11_A1255).

UDP-MurNAc biosynthesis, Fru-6P => UDP-MurNAc (module M00995, complete in this genome):
Step 1: D-Fructose 6-phosphate <=> D-Glucosamine 6-phosphate. L-Glutamine + D-Fructose 6-phosphate <=> L-Glutamate + D-Glucosamine 6-phosphate (R00768, EC 2.6.1.16). Catalysed by glutamine---fructose-6-phosphate transaminase (isomerizing): glmS (VFMJ11_2493).
Step 2: D-Glucosamine 6-phosphate <=> alpha-D-Glucosamine 1-phosphate. alpha-D-Glucosamine 1-phosphate <=> D-Glucosamine 6-phosphate (R02060, EC 5.4.2.10). Catalysed by phosphoglucosamine mutase: glmM (VFMJ11_0481).
Step 3: alpha-D-Glucosamine 1-phosphate <=> N-Acetyl-alpha-D-glucosamine 1-phosphate. Acetyl-CoA + alpha-D-Glucosamine 1-phosphate <=> CoA + N-Acetyl-alpha-D-glucosamine 1-phosphate (R05332, EC 2.3.1.157). Catalysed by bifunctional UDP-N-acetylglucosamine pyrophosphorylase / glucosamine-1-phosphate N-acetyltransferase: glmU (VFMJ11_2697).
Step 4: N-Acetyl-alpha-D-glucosamine 1-phosphate <=> UDP-N-acetyl-alpha-D-glucosamine. UTP + N-Acetyl-alpha-D-glucosamine 1-phosphate <=> Diphosphate + UDP-N-acetyl-alpha-D-glucosamine (R00416, EC 2.7.7.23). Catalysed by bifunctional UDP-N-acetylglucosamine pyrophosphorylase / glucosamine-1-phosphate N-acetyltransferase: glmU.
Step 5: UDP-N-acetyl-alpha-D-glucosamine <=> UDP-N-acetyl-3-(1-carboxyvinyl)-D-glucosamine. Phosphoenolpyruvate + UDP-N-acetyl-alpha-D-glucosamine <=> UDP-N-acetyl-3-(1-carboxyvinyl)-D-glucosamine + Orthophosphate (R00660, EC 2.5.1.7). Catalysed by UDP-N-acetylglucosamine 1-carboxyvinyltransferase: murA (VFMJ11_0391).
Step 6: UDP-N-acetyl-3-(1-carboxyvinyl)-D-glucosamine <=> UDP-N-acetylmuramate. UDP-N-acetylmuramate + NAD+ <=> UDP-N-acetyl-3-(1-carboxyvinyl)-D-glucosamine + NADH + H+ (R03191, EC 1.3.1.98). Catalysed by UDP-N-acetylmuramate dehydrogenase: murB (VFMJ11_2545). Alternatively: UDP-N-acetylmuramate + NADP+ <=> UDP-N-acetyl-3-(1-carboxyvinyl)-D-glucosamine + NADPH + H+ (R03192, EC 1.3.1.98). Catalysed by UDP-N-acetylmuramate dehydrogenase: murB.

Tryptophan biosynthesis, chorismate => tryptophan (module M00023, complete in this genome):
Step 1: Chorismate <=> Anthranilate. Chorismate + Ammonia <=> Anthranilate + Pyruvate + H2O (R00985, EC 4.1.3.27). Catalysed by anthranilate synthase component I: trpE (VFMJ11_1115); anthranilate synthase component II: VFMJ11_1114. Alternatively: Chorismate + L-Glutamine <=> Anthranilate + Pyruvate + L-Glutamate (R00986, EC 4.1.3.27). Catalysed by anthranilate synthase component I: trpE; anthranilate synthase component II: VFMJ11_1114.
Step 2: Anthranilate <=> N-(5-Phospho-D-ribosyl)anthranilate. N-(5-Phospho-D-ribosyl)anthranilate + Diphosphate <=> Anthranilate + 5-Phospho-alpha-D-ribose 1-diphosphate (R01073, EC 2.4.2.18). Catalysed by anthranilate phosphoribosyltransferase: trpD (VFMJ11_1113).
Step 3: N-(5-Phospho-D-ribosyl)anthranilate <=> 1-(2-Carboxyphenylamino)-1-deoxy-D-ribulose 5-phosphate (R03509, EC 5.3.1.24). Catalysed by indole-3-glycerol phosphate synthase / phosphoribosylanthranilate isomerase: VFMJ11_1112.
Step 4: 1-(2-Carboxyphenylamino)-1-deoxy-D-ribulose 5-phosphate <=> Indoleglycerol phosphate. 1-(2-Carboxyphenylamino)-1-deoxy-D-ribulose 5-phosphate <=> Indoleglycerol phosphate + CO2 + H2O (R03508, EC 4.1.1.48). Catalysed by indole-3-glycerol phosphate synthase / phosphoribosylanthranilate isomerase: VFMJ11_1112.
Step 5: Indoleglycerol phosphate <=> L-Tryptophan. L-Serine + Indoleglycerol phosphate <=> L-Tryptophan + D-Glyceraldehyde 3-phosphate + H2O (R02722, EC 4.2.1.20). Catalysed by tryptophan synthase alpha chain: trpA (VFMJ11_1110); tryptophan synthase beta chain: trpB (VFMJ11_1111).

De novo pyrimidine biosynthesis, glutamine (+ PRPP) => UMP (module M00051, complete in this genome):
Step 1: L-Glutamine <=> Carbamoyl phosphate. 2 ATP + L-Glutamine + HCO3- + H2O <=> 2 ADP + Orthophosphate + L-Glutamate + Carbamoyl phosphate (R00575, EC 6.3.5.5). Catalysed by carbamoyl-phosphate synthase large subunit: carB (VFMJ11_0473); carbamoyl-phosphate synthase small subunit: carA (VFMJ11_0472).
Step 2: Carbamoyl phosphate <=> N-Carbamoyl-L-aspartate. Carbamoyl phosphate + L-Aspartate <=> Orthophosphate + N-Carbamoyl-L-aspartate (R01397, EC 2.1.3.2). Catalysed by aspartate carbamoyltransferase catalytic subunit: pyrB (VFMJ11_0396); aspartate carbamoyltransferase regulatory subunit: pyrI (VFMJ11_0395).
Step 3: N-Carbamoyl-L-aspartate <=> (S)-Dihydroorotate. (S)-Dihydroorotate + H2O <=> N-Carbamoyl-L-aspartate (R01993, EC 3.5.2.3). Catalysed by dihydroorotase: VFMJ11_2633, pyrC (VFMJ11_A0452).
Step 4: (S)-Dihydroorotate <=> Orotate. (S)-Dihydroorotate + Quinone <=> Orotate + Hydroquinone (R01868, EC 1.3.5.2). Catalysed by dihydroorotate dehydrogenase: pyrD (VFMJ11_1363).
Step 5: Orotate + 5-Phospho-alpha-D-ribose 1-diphosphate <=> Orotidine 5'-phosphate. Orotidine 5'-phosphate + Diphosphate <=> Orotate + 5-Phospho-alpha-D-ribose 1-diphosphate (R01870, EC 2.4.2.10). Catalysed by orotate phosphoribosyltransferase: pyrE (VFMJ11_0110).
Step 6: Orotidine 5'-phosphate <=> UMP. Orotidine 5'-phosphate <=> UMP + CO2 (R00965, EC 4.1.1.23). Catalysed by orotidine-5'-phosphate decarboxylase: pyrF (VFMJ11_1882).

Glyoxylate cycle (module M00012, complete in this genome):
Step 1: Acetyl-CoA + Oxaloacetate <=> Citrate. Reaction R00351 (gltA), as in step 1 of module M00009.
Step 2: Citrate <=> cis-Aconitate. Reaction R01325 (acnB), as in step 2 of module M00009.
Step 3: cis-Aconitate <=> Isocitrate. Reaction R01900 (acnB), as in step 2 of module M00009.
Step 4: Isocitrate <=> Glyoxylate. Isocitrate <=> Succinate + Glyoxylate (R00479, EC 4.1.3.1). Catalysed by isocitrate/methylisocitrate lyase: aceA (VFMJ11_2106).
Step 5: Acetyl-CoA + Glyoxylate <=> (S)-Malate. (S)-Malate + CoA <=> Acetyl-CoA + H2O + Glyoxylate (R00472, EC 2.3.3.9). Catalysed by malate synthase: aceB (VFMJ11_2107).
Step 6: (S)-Malate <=> Oxaloacetate. Reaction R00342 (mdh), as in step 10 of module M00009.

Ornithine biosynthesis, glutamate => ornithine (module M00028, complete in this genome):
Step 1: L-Glutamate <=> N-Acetyl-L-glutamate. Acetyl-CoA + L-Glutamate <=> CoA + N-Acetyl-L-glutamate (R00259, EC 2.3.1.1). Catalysed by argininosuccinate lyase / amino-acid N-acetyltransferase: argH (VFMJ11_2415); amino-acid N-acetyltransferase: argA (VFMJ11_0599).
Step 2: N-Acetyl-L-glutamate <=> N-Acetyl-L-glutamate 5-phosphate. ATP + N-Acetyl-L-glutamate <=> ADP + N-Acetyl-L-glutamate 5-phosphate (R02649, EC 2.7.2.8). Catalysed by acetylglutamate kinase: argB (VFMJ11_2417).
Step 3: N-Acetyl-L-glutamate 5-phosphate <=> N-Acetyl-L-glutamate 5-semialdehyde. N-Acetyl-L-glutamate 5-semialdehyde + Orthophosphate + NADP+ <=> N-Acetyl-L-glutamate 5-phosphate + NADPH + H+ (R03443, EC 1.2.1.38). Catalysed by N-acetyl-gamma-glutamyl-phosphate reductase: argC (VFMJ11_2418).
Step 4: N-Acetyl-L-glutamate 5-semialdehyde <=> N-Acetylornithine. N-Acetylornithine + 2-Oxoglutarate <=> N-Acetyl-L-glutamate 5-semialdehyde + L-Glutamate (R02283, EC 2.6.1.11). Catalysed by acetylornithine/N-succinyldiaminopimelate aminotransferase: VFMJ11_2396.
Step 5: N-Acetylornithine <=> L-Ornithine. N-Acetylornithine + H2O <=> Acetate + L-Ornithine (R00669, EC 3.5.1.16). Catalysed by acetylornithine deacetylase: argE (VFMJ11_2419).

Guanine ribonucleotide biosynthesis, IMP => GDP,GTP (module M00050, complete in this genome):
Step 1: IMP <=> Xanthosine 5'-phosphate. IMP + NAD+ + H2O <=> Xanthosine 5'-phosphate + NADH + H+ (R01130, EC 1.1.1.205). Catalysed by IMP dehydrogenase: guaB (VFMJ11_0651).
Step 2: Xanthosine 5'-phosphate <=> GMP. ATP + Xanthosine 5'-phosphate + Ammonia <=> AMP + Diphosphate + GMP (R01230, EC 6.3.5.2). Catalysed by GMP synthase (glutamine-hydrolysing): VFMJ11_0652. Alternatively: ATP + Xanthosine 5'-phosphate + L-Glutamine + H2O <=> AMP + Diphosphate + GMP + L-Glutamate (R01231, EC 6.3.5.2). Catalysed by GMP synthase (glutamine-hydrolysing): VFMJ11_0652.
Step 3: GMP <=> GDP. ATP + GMP <=> ADP + GDP (R00332, EC 2.7.4.8). Catalysed by guanylate kinase: gmk (VFMJ11_0104).
Step 4: GDP <=> GTP. ATP + GDP <=> ADP + GTP (R00330, EC 2.7.4.6). Catalysed by nucleoside-diphosphate kinase: VFMJ11_0639.

Pyrimidine ribonucleotide biosynthesis, UMP => UDP/UTP,CDP/CTP (module M00052, complete in this genome):
Step 1: UMP <=> UDP. ATP + UMP <=> ADP + UDP (R00158, EC 2.7.4.22). Catalysed by uridylate kinase: pyrH (VFMJ11_2094).
Step 2: UDP <=> UTP. ATP + UDP <=> ADP + UTP (R00156, EC 2.7.4.6). Catalysed by nucleoside-diphosphate kinase: VFMJ11_0639.
Step 3: UTP <=> CTP. ATP + UTP + Ammonia <=> ADP + Orthophosphate + CTP (R00571, EC 6.3.4.2). Catalysed by CTP synthase: pyrG (VFMJ11_2182). Alternatively: ATP + UTP + L-Glutamine + H2O <=> ADP + Orthophosphate + CTP + L-Glutamate (R00573, EC 6.3.4.2). Catalysed by CTP synthase: pyrG.
Step 4: CTP <=> CDP. ATP + CDP <=> ADP + CTP (R00570, EC 2.7.4.6). Catalysed by nucleoside-diphosphate kinase: VFMJ11_0639.

Ectoine biosynthesis, aspartate => ectoine (module M00033, complete in this genome):
Step 1: L-Aspartate <=> 4-Phospho-L-aspartate. Reaction R00480 (VFMJ11_0329, VFMJ11_0540, VFMJ11_A1236, VFMJ11_2224, VFMJ11_2378), as in step 1 of module M00016.
Step 2: 4-Phospho-L-aspartate <=> L-Aspartate 4-semialdehyde. Reaction R02291 (asd_1, asd_2), as in step 2 of module M00016.
Step 3: L-Aspartate 4-semialdehyde <=> L-2,4-Diaminobutanoate. L-Glutamate + L-Aspartate 4-semialdehyde <=> 2-Oxoglutarate + L-2,4-Diaminobutanoate (R06977, EC 2.6.1.76). Catalysed by diaminobutyrate-2-oxoglutarate transaminase: ectB (VFMJ11_A1234).
Step 4: L-2,4-Diaminobutanoate <=> N(gamma)-Acetyldiaminobutyrate. L-2,4-Diaminobutanoate + Acetyl-CoA <=> N(gamma)-Acetyldiaminobutyrate + CoA (R06978, EC 2.3.1.178). Catalysed by L-2,4-diaminobutyric acid acetyltransferase: ectA (VFMJ11_A1233).
Step 5: N(gamma)-Acetyldiaminobutyrate <=> Ectoine. N(gamma)-Acetyldiaminobutyrate <=> H2O + Ectoine (R06979, EC 4.2.1.108). Catalysed by L-ectoine synthase: ectC (VFMJ11_A1235).

ADP-LDmanHep biosynthesis, sedoheptulose-7P => ADP-LDmanHep (module M00064, complete in this genome):
Step 1: Sedoheptulose 7-phosphate <=> D-glycero-beta-D-manno-Heptose 7-phosphate (R05645, EC 5.3.1.28). Catalysed by D-sedoheptulose 7-phosphate isomerase: gmhA (VFMJ11_2066).
Step 2: D-glycero-beta-D-manno-Heptose 7-phosphate <=> D-glycero-beta-D-manno-Heptose 1,7-bisphosphate. ATP + D-glycero-beta-D-manno-Heptose 7-phosphate <=> ADP + D-glycero-beta-D-manno-Heptose 1,7-bisphosphate (R05646, EC 2.7.1.167). Catalysed by D-beta-D-heptose 7-phosphate kinase / D-beta-D-heptose 1-phosphate adenosyltransferase: VFMJ11_2345.
Step 3: D-glycero-beta-D-manno-Heptose 1,7-bisphosphate <=> D-glycero-beta-D-manno-Heptose 1-phosphate. D-glycero-beta-D-manno-Heptose 1,7-bisphosphate + H2O <=> D-glycero-beta-D-manno-Heptose 1-phosphate + Orthophosphate (R05647, EC 3.1.3.82). Catalysed by D-glycero-D-manno-heptose 1,7-bisphosphate phosphatase: VFMJ11_0706.
Step 4: D-glycero-beta-D-manno-Heptose 1-phosphate <=> ADP-D-glycero-beta-D-manno-heptose. ATP + D-glycero-beta-D-manno-Heptose 1-phosphate <=> Diphosphate + ADP-D-glycero-beta-D-manno-heptose (R05644, EC 2.7.7.70). Catalysed by D-beta-D-heptose 7-phosphate kinase / D-beta-D-heptose 1-phosphate adenosyltransferase: VFMJ11_2345.
Step 5: ADP-D-glycero-beta-D-manno-heptose <=> ADP-L-glycero-beta-D-manno-heptose (R05176, EC 5.1.3.20). Catalysed by ADP-L-glycero-D-manno-heptose 6-epimerase: rfaD (VFMJ11_0145).

NAD biosynthesis, aspartate => quinolinate => NAD (module M00115, complete in this genome):
Step 1: L-Aspartate <=> Iminoaspartate. L-Aspartate + Oxygen <=> Iminoaspartate + Hydrogen peroxide (R00481, EC 1.4.3.16). Catalysed by L-aspartate oxidase: nadB (VFMJ11_2199).
Step 2: Iminoaspartate <=> Quinolinate. Quinolinate + 2 H2O + Orthophosphate <=> Iminoaspartate + Glycerone phosphate (R04292, EC 2.5.1.72). Catalysed by quinolinate synthase: nadA (VFMJ11_1004).
Step 3: Quinolinate <=> Nicotinate D-ribonucleotide. Nicotinate D-ribonucleotide + Diphosphate + CO2 <=> Quinolinate + 5-Phospho-alpha-D-ribose 1-diphosphate (R03348, EC 2.4.2.19). Catalysed by nicotinate-nucleotide pyrophosphorylase (carboxylating): nadC (VFMJ11_2297).
Step 4: Nicotinate D-ribonucleotide <=> Deamino-NAD+. ATP + Nicotinate D-ribonucleotide <=> Diphosphate + Deamino-NAD+ (R03005, EC 2.7.7.18). Catalysed by nicotinate-nucleotide adenylyltransferase: VFMJ11_A0609.
Step 5: Deamino-NAD+ <=> NAD+. ATP + Deamino-NAD+ + Ammonia <=> AMP + Diphosphate + NAD+ (R00189, EC 6.3.1.5). Catalysed by NAD+ synthase: nadE (VFMJ11_A0612).

Coenzyme A biosynthesis, pantothenate => CoA (module M00120, complete in this genome):
Step 1: Pantothenate <=> D-4'-Phosphopantothenate. ATP + Pantothenate <=> ADP + D-4'-Phosphopantothenate (R03018, EC 2.7.1.33). Catalysed by type I pantothenate kinase: coaA (VFMJ11_2543).
Step 2: D-4'-Phosphopantothenate <=> (R)-4'-Phosphopantothenoyl-L-cysteine. CTP + D-4'-Phosphopantothenate + L-Cysteine <=> CMP + Diphosphate + (R)-4'-Phosphopantothenoyl-L-cysteine (R04231, EC 6.3.2.5). Catalysed by phosphopantothenoylcysteine decarboxylase / phosphopantothenate---cysteine ligase: coaBC (VFMJ11_0122).
Step 3: (R)-4'-Phosphopantothenoyl-L-cysteine <=> Pantetheine 4'-phosphate. (R)-4'-Phosphopantothenoyl-L-cysteine <=> Pantetheine 4'-phosphate + CO2 (R03269, EC 4.1.1.36). Catalysed by phosphopantothenoylcysteine decarboxylase / phosphopantothenate---cysteine ligase: coaBC.
Step 4: Pantetheine 4'-phosphate <=> Dephospho-CoA. ATP + Pantetheine 4'-phosphate <=> Diphosphate + Dephospho-CoA (R03035, EC 2.7.7.3). Catalysed by pantetheine-phosphate adenylyltransferase: coaD (VFMJ11_0130).
Step 5: Dephospho-CoA <=> CoA. ATP + Dephospho-CoA <=> ADP + CoA (R00130, EC 2.7.1.24). Catalysed by dephospho-CoA kinase: coaE (VFMJ11_2302).

Biotin biosynthesis, pimeloyl-ACP/CoA => biotin (module M00123, complete in this genome):
Step 1: Pimeloyl-[acyl-carrier protein] <=> 8-Amino-7-oxononanoate. Pimeloyl-[acyl-carrier protein] + L-Alanine <=> 8-Amino-7-oxononanoate + Acyl-carrier protein + CO2 (R10124, EC 2.3.1.47). Catalysed by 8-amino-7-oxononanoate synthase: bioF (VFMJ11_A0869).
Step 2: New starting compound: Pimeloyl-CoA <=> 8-Amino-7-oxononanoate. Pimeloyl-CoA + L-Alanine <=> 8-Amino-7-oxononanoate + CoA + CO2 (R03210, EC 2.3.1.47). Catalysed by 8-amino-7-oxononanoate synthase: bioF.
Step 3: 8-Amino-7-oxononanoate <=> 7,8-Diaminononanoate. S-Adenosyl-L-methionine + 8-Amino-7-oxononanoate <=> S-Adenosyl-4-methylthio-2-oxobutanoate + 7,8-Diaminononanoate (R03231, EC 2.6.1.62). Catalysed by adenosylmethionine---8-amino-7-oxononanoate aminotransferase: bioA (VFMJ11_A0871).
Step 4: 7,8-Diaminononanoate <=> Dethiobiotin. ATP + 7,8-Diaminononanoate + CO2 <=> ADP + Orthophosphate + Dethiobiotin (R03182, EC 6.3.3.3). Catalysed by dethiobiotin synthetase: bioD (VFMJ11_A0867).
Step 5: Dethiobiotin <=> Biotin. Dethiobiotin + Sulfur donor + 2 S-Adenosyl-L-methionine + 2 e- + 2 H+ <=> Biotin + 2 L-Methionine + 2 5'-Deoxyadenosine (R01078, EC 2.8.1.6). Catalysed by biotin synthase: bioB (VFMJ11_A0870).

Galactonate degradation, De Ley-Doudoroff pathway, galactonate => glycerate-3P (module M00552, complete in this genome):
Step 1: D-Galactonate <=> 2-Dehydro-3-deoxy-D-galactonate. D-Galactonate <=> 2-Dehydro-3-deoxy-D-galactonate + H2O (R03033, EC 4.2.1.6). Catalysed by galactonate dehydratase: VFMJ11_A0040.
Step 2: 2-Dehydro-3-deoxy-D-galactonate <=> 2-Dehydro-3-deoxy-6-phospho-D-galactonate. ATP + 2-Dehydro-3-deoxy-D-galactonate <=> ADP + 2-Dehydro-3-deoxy-6-phospho-D-galactonate (R03387, EC 2.7.1.58). Catalysed by 2-dehydro-3-deoxygalactonokinase: VFMJ11_A0035.
Step 3: 2-Dehydro-3-deoxy-6-phospho-D-galactonate <=> D-Glyceraldehyde 3-phosphate. 2-Dehydro-3-deoxy-6-phospho-D-galactonate <=> Pyruvate + D-Glyceraldehyde 3-phosphate (R01064, EC 4.1.2.21). Catalysed by 2-dehydro-3-deoxyphosphogalactonate aldolase: VFMJ11_A0036.
Step 4: D-Glyceraldehyde 3-phosphate <=> 3-Phospho-D-glyceroyl phosphate. Reaction R01061 (gap_1), as in step 5 of module M00003.
Step 5: 3-Phospho-D-glyceroyl phosphate <=> 3-Phospho-D-glycerate. Reaction R01512 (pgk), as in step 4 of module M00003.

Molybdenum cofactor biosynthesis, GTP => molybdenum cofactor (module M00880, complete in this genome):
Step 1: GTP <=> (8S)-3',8-Cyclo-7,8-dihydroguanosine 5'-triphosphate. GTP + S-Adenosyl-L-methionine + Reduced acceptor <=> (8S)-3',8-Cyclo-7,8-dihydroguanosine 5'-triphosphate + 5'-Deoxyadenosine + L-Methionine + Acceptor (R09394, EC 4.1.99.22). Catalysed by GTP 3',8-cyclase: moaA (VFMJ11_0981).
Step 2: (8S)-3',8-Cyclo-7,8-dihydroguanosine 5'-triphosphate <=> Precursor Z. (8S)-3',8-Cyclo-7,8-dihydroguanosine 5'-triphosphate + H2O <=> Precursor Z + Diphosphate (R11372, EC 4.6.1.17). Catalysed by cyclic pyranopterin monophosphate synthase: moaC (VFMJ11_0982).
Step 3: Precursor Z <=> Molybdopterin. Precursor Z + 2 Thiocarboxy-[sulfur-carrier protein] <=> Molybdopterin + 2 Sulfur-carrier protein (R09395, EC 2.8.1.12). Catalysed by molybdopterin synthase catalytic subunit: moaE (VFMJ11_0984).
Step 4: Molybdopterin <=> Adenylated molybdopterin. ATP + Molybdopterin <=> Diphosphate + Adenylated molybdopterin (R09726, EC 2.7.7.75). Catalysed by molybdopterin adenylyltransferase: VFMJ11_A0578.
Step 5: Adenylated molybdopterin <=> Molybdoenzyme molybdenum cofactor. Adenylated molybdopterin + Molybdate <=> Molybdoenzyme molybdenum cofactor + AMP + H2O (R09735, EC 2.10.1.1). Catalysed by molybdopterin molybdotransferase: VFMJ11_1490, VFMJ11_1718.

Adenine ribonucleotide biosynthesis, IMP => ADP,ATP (module M00049, complete in this genome):
Step 1: IMP <=> N6-(1,2-Dicarboxyethyl)-AMP. GTP + IMP + L-Aspartate <=> GDP + Orthophosphate + N6-(1,2-Dicarboxyethyl)-AMP (R01135, EC 6.3.4.4). Catalysed by adenylosuccinate synthase: purA_1 (VFMJ11_1135), purA_2 (VFMJ11_2431).
Step 2: N6-(1,2-Dicarboxyethyl)-AMP <=> AMP. N6-(1,2-Dicarboxyethyl)-AMP <=> Fumarate + AMP (R01083, EC 4.3.2.2). Catalysed by adenylosuccinate lyase: purB.
Step 3: AMP <=> ADP. ATP + AMP <=> 2 ADP (R00127, EC 2.7.4.3). Catalysed by adenylate kinase: VFMJ11_0830.
Step 4: ADP <=> ATP. ATP + NDP <=> ADP + Nucleoside triphosphate (R00331, EC 2.7.4.6). Catalysed by nucleoside-diphosphate kinase: VFMJ11_0639.

CMP-KDO biosynthesis, ribulose-5P => CMP-KDO (module M00063, complete in this genome):
Step 1: D-Ribulose 5-phosphate <=> D-Arabinose 5-phosphate. D-Arabinose 5-phosphate <=> D-Ribulose 5-phosphate (R01530, EC 5.3.1.13). Catalysed by arabinose-5-phosphate isomerase: VFMJ11_0383.
Step 2: D-Arabinose 5-phosphate <=> 3-Deoxy-D-manno-octulosonate 8-phosphate. 3-Deoxy-D-manno-octulosonate 8-phosphate + Orthophosphate <=> Phosphoenolpyruvate + D-Arabinose 5-phosphate + H2O (R03254, EC 2.5.1.55). Catalysed by 2-dehydro-3-deoxyphosphooctonate aldolase (KDO 8-P synthase): kdsA (VFMJ11_0808).
Step 3: 3-Deoxy-D-manno-octulosonate 8-phosphate <=> 3-Deoxy-D-manno-octulosonate. 3-Deoxy-D-manno-octulosonate 8-phosphate + H2O <=> 3-Deoxy-D-manno-octulosonate + Orthophosphate (R03350, EC 3.1.3.45). Catalysed by 3-deoxy-D-manno-octulosonate 8-phosphate phosphatase (KDO 8-P phosphatase): VFMJ11_0382.
Step 4: 3-Deoxy-D-manno-octulosonate <=> CMP-3-deoxy-D-manno-octulosonate. CTP + 3-Deoxy-D-manno-octulosonate <=> Diphosphate + CMP-3-deoxy-D-manno-octulosonate (R03351, EC 2.7.7.38). Catalysed by 3-deoxy-manno-octulosonate cytidylyltransferase (CMP-KDO synthetase): kdsB (VFMJ11_A0476).

C1-unit interconversion, prokaryotes (module M00140, complete in this genome):
Step 1: Tetrahydrofolate <=> 5,10-Methylenetetrahydrofolate. 5,10-Methylenetetrahydrofolate + Glycine + H2O <=> Tetrahydrofolate + L-Serine (R00945, EC 2.1.2.1). Catalysed by glycine hydroxymethyltransferase: glyA (VFMJ11_0715).
Step 2: 5,10-Methylenetetrahydrofolate <=> 5,10-Methenyltetrahydrofolate. 5,10-Methylenetetrahydrofolate + NADP+ <=> 5,10-Methenyltetrahydrofolate + NADPH (R01220, EC 1.5.1.5). Catalysed by methylenetetrahydrofolate dehydrogenase (NADP+) / methenyltetrahydrofolate cyclohydrolase: VFMJ11_1898.
Step 3: 5,10-Methenyltetrahydrofolate <=> 10-Formyltetrahydrofolate. 5,10-Methenyltetrahydrofolate + H2O <=> 10-Formyltetrahydrofolate + H+ (R01655, EC 3.5.4.9). Catalysed by methylenetetrahydrofolate dehydrogenase (NADP+) / methenyltetrahydrofolate cyclohydrolase: VFMJ11_1898.
Step 4: 10-Formyltetrahydrofolate <=> Tetrahydrofolate. Tetrahydrofolate + Formate + ATP <=> ADP + Orthophosphate + 10-Formyltetrahydrofolate (R00943, EC 6.3.4.3). Catalysed by formate--tetrahydrofolate ligase: fhs (VFMJ11_1925).

Histidine degradation, histidine => N-formiminoglutamate => glutamate (module M00045, complete in this genome):
Step 1: L-Histidine <=> Urocanate. L-Histidine <=> Urocanate + Ammonia (R01168, EC 4.3.1.3). Catalysed by histidine ammonia-lyase: VFMJ11_0890, hutH (VFMJ11_A0500).
